AGORA 1.03 Escherichia albertii KF1: Pyruvate metabolism
Organism: Escherichia albertii KF1
28 reactions and 45 genes.

- CO2 + NADH + Succinyl-CoA => 2-Oxoglutarate + CoA + NAD+ in the cytosol. 2-Oxogluterate synthase, encoded by (g.214925.CDS.612 or g.214925.CDS.2503) or g.214925.CDS.2760 or (g.214925.CDS.769 or g.214925.CDS.2515).
- D-Glyceraldehyde + H+ + NADH <=> Glycerol + NAD+ in the cytosol. alcohol dehydrogenase (glycerol) (EC 1.1.1.21, 1.1.1.72), encoded by g.214925.CDS.2860 or g.214925.CDS.2614 or g.214925.CDS.1032 or g.214925.CDS.302 or g.214925.CDS.112.
- H2O + (S)-lactaldehyde + NAD+ => 2 H+ + (S)-lactate + NADH in the cytosol. Lactaldehyde Dehydrogenase (EC 1.2.1.22), encoded by g.214925.CDS.2619.
- (S)-lactate => acetaldehyde + Formate in the cytosol. S lactate acetaldehyde lyase formate forming, irreversible, encoded by g.214925.CDS.1561.
- acetaldehyde + CoA + NAD+ <=> Acetyl-CoA + H+ + NADH in the cytosol. acetaldehyde dehydrogenase (acetylating) (EC 1.2.1.10), encoded by g.214925.CDS.112.
- Acetyl-CoA + Carboxybiotin-carboxyl-carrier protein => Holocarboxylase (biotin covalent bound to Lys residue of apoC) + Malonyl-CoA in the cytosol. Acetyl-CoA:carbon-dioxide ligase (ADP-forming), encoded by g.214925.CDS.1213 and g.214925.CDS.3487.
- Acetyl-CoA + CO2 + Reduced ferredoxin <=> CoA + Oxidized ferredoxin + H+ + pyruvate in the cytosol. Pyruvate-flavodoxin oxidoreductase (EC 1.2.7.-), encoded by g.214925.CDS.822.
- (R)-lactate + NAD+ <=> H+ + NADH + pyruvate in the cytosol. D-Lactate Dehydrogenase (EC 1.1.1.28), encoded by (g.214925.CDS.4511 or g.214925.CDS.359) or (g.214925.CDS.4511 or g.214925.CDS.359).
- CoA + pyruvate => Acetyl-CoA + Formate in the cytosol. pyruvate formate lyase (EC 2.3.1.54), encoded by (g.214925.CDS.314 or g.214925.CDS.3546 or g.214925.CDS.472 or g.214925.CDS.3418 or g.214925.CDS.2839) or (g.214925.CDS.2737 or g.214925.CDS.867 or g.214925.CDS.211).
- Acetyl-CoA + phosphate <=> Acetyl phosphate + CoA in the cytosol. phosphotransacetylase (EC 2.3.1.8), encoded by g.214925.CDS.3006.
- acetate + ATP <=> Acetyl phosphate + ADP in the cytosol. acetate kinase (EC 2.7.2.1, 2.7.2.15), encoded by (g.214925.CDS.3206 or g.214925.CDS.3626) or g.214925.CDS.3626.
- Acetyl phosphate + H2O => acetate + H+ + phosphate in the cytosol. acylphosphatase (2) (EC 3.6.1.7), encoded by g.214925.CDS.696.
- acetate + Diphosphate => Acetyl phosphate + phosphate in the cytosol. Pyrophosphate:acetate phosphotransferase, encoded by g.214925.CDS.1776.
- Formate + H+ => CO2 + Hydrogen in the cytosol. Formate-hydrogen lyase, no gene assigned.
- H2O + pyruvate + Ubiquinone-8 => acetate + CO2 + Ubiquinol-8 in the cytosol. pyruvate oxidase, encoded by g.214925.CDS.689.
- 2 Ferricytochrome c + (S)-lactate => 2 Ferrocytochrome C + 2 H+ + pyruvate in the cytosol. L-Lactate dehydrogenase, irreversible, encoded by g.214925.CDS.1990.
- (S)-lactate + Ubiquinone-8 => pyruvate + Ubiquinol-8 in the cytosol. L-Lactate dehydrogenase (ubiquinone) (EC 1.1.2.3), encoded by g.214925.CDS.1990.
- (S)-lactate + Menaquinone 8 => Menaquinol 8 + pyruvate in the cytosol. L-Lactate dehydrogenase (menaquinone) (EC 1.1.2.3), encoded by g.214925.CDS.1990.
- glycolaldehyde + H+ + NADH <=> 1,2-Ethanediol + NAD+ in the cytosol. Lactaldehyde reductase (glycolaldehyde), encoded by g.214925.CDS.3637.
- (S)-malate(2-) + NADP+ => CO2 + NADPH + pyruvate in the cytosol. Malic Enzyme (NADP) (EC 1.1.1.40), encoded by g.214925.CDS.3730.
- glycerone + Phosphoenolpyruvate => Dihydroxyacetone phosphate + pyruvate in the cytosol. Dihydroxyacetone phosphotransferase (EC 2.7.1.121), encoded by (g.214925.CDS.655 or g.214925.CDS.1661) or (g.214925.CDS.1661 or g.214925.CDS.655) or (g.214925.CDS.655 or g.214925.CDS.1661) or (g.214925.CDS.1116 or g.214925.CDS.430) or (g.214925.CDS.655 or g.214925.CDS.1661) or (g.214925.CDS.453 or g.214925.CDS.1825).
- Dihydroxyacetone phosphate => methylglyoxal + phosphate in the cytosol. Methylglyoxal Synthase (EC 4.2.3.3), encoded by g.214925.CDS.191.
- Reduced glutathione + methylglyoxal => (R)-S-lactoylglutathionate(1-) in the cytosol. Lactoylglutathione Lyase (EC 4.4.1.5), encoded by g.214925.CDS.4564.
- H2O + (R)-S-lactoylglutathionate(1-) => Reduced glutathione + H+ + (R)-lactate in the cytosol. Hydroxyacylglutathione Hydrolase (EC 3.1.2.6), encoded by g.214925.CDS.1652.
- 2 Ferricytochrome c + (R)-lactate => 2 Ferrocytochrome C + 2 H+ + pyruvate in the cytosol. D-Lactate dehydrogenase irreversible, encoded by g.214925.CDS.359 or g.214925.CDS.4511.
- (R)-lactate + Ubiquinone-8 => pyruvate + Ubiquinol-8 in the cytosol. D-lactate dehydrogenase, encoded by g.214925.CDS.4511 or g.214925.CDS.359.
- CO2 + H2O + Phosphoenolpyruvate => H+ + Oxaloacetate + phosphate in the cytosol. phosphoenolpyruvate carboxylase (EC 4.1.1.31), encoded by g.214925.CDS.2248.
- Oxaloacetate + Diphosphate => CO2 + Phosphoenolpyruvate + phosphate in the cytosol. Pyrophosphate:oxaloacetate carboxy-lyase (transphosphorylating), encoded by g.214925.CDS.3284.

Genes: g.214925.CDS.112, g.214925.CDS.1213, g.214925.CDS.3487, g.214925.CDS.3206, g.214925.CDS.3626, g.214925.CDS.696, g.214925.CDS.612, g.214925.CDS.2503, g.214925.CDS.2760, g.214925.CDS.769, g.214925.CDS.2515, g.214925.CDS.2860, g.214925.CDS.2614, g.214925.CDS.1032, g.214925.CDS.302, g.214925.CDS.655, g.214925.CDS.1661, g.214925.CDS.1116, g.214925.CDS.430, g.214925.CDS.453, g.214925.CDS.1825, g.214925.CDS.359, g.214925.CDS.4511, g.214925.CDS.1652, g.214925.CDS.1561, g.214925.CDS.2619, g.214925.CDS.3637, g.214925.CDS.4564, g.214925.CDS.1990, g.214925.CDS.3730, g.214925.CDS.191, g.214925.CDS.314, g.214925.CDS.3546, g.214925.CDS.472, g.214925.CDS.3418, g.214925.CDS.2839, g.214925.CDS.2737, g.214925.CDS.867, g.214925.CDS.211, g.214925.CDS.822, g.214925.CDS.689, g.214925.CDS.2248, g.214925.CDS.1776, g.214925.CDS.3284, g.214925.CDS.3006